Cyanoamino acid metabolism in Streptococcus suis (strain 98HAH33)
Subsystem of Path2Models BMID000000141377, a genome-scale metabolic model of Streptococcus suis (strain 98HAH33). It holds 8 reactions and 19 genes.
The model assigns no subsystems; reactions are grouped by the KEGG pathway of their KEGG reaction, so a group may be only a fragment of its pathway. Arrows are two-way because the pipeline did not curate directions.

1. 5,10-Methylenetetrahydrofolate:glycine hydroxymethyltransferase (MNXR2619_i), EC 2.1.2.1
   (6R)-5,10-methylenetetrahydrofolate + H2O + glycine ⇌ L-serine + (6S)-5,6,7,8-tetrahydrofolate  (intracellular)
   Genes: SSU98_0850 or MetaCyc_GI2E_825_MONOMER or MetaCyc_GI2E_826_MONOMER or MetaCyc_GI2E_903_MONOMER
   KEGG R00945

2. RXN-5341.c (MNXR22682_i), EC 3.2.1.21
   H2O + linamarin ⇌ beta-D-glucose + 2-hydroxy-2-methylpropanenitrile  (intracellular)
   Genes: SSU98_2081 or SSU98_2082 or SSU98_2147 or SSU98_2149 or MetaCyc_GI2E_220_MONOMER or MetaCyc_GI2E_1554_MONOMER or MetaCyc_GI2E_2139_MONOMER or MetaCyc_GI2E_2140_MONOMER or MetaCyc_GI2E_2208_MONOMER
   KEGG R10040

3. RXN-9674.c (MNXR23958_i), EC 3.2.1.21
   beta-D-glucose + (2R)-2-hydroxy-2-methylbutanenitrile ⇌ lotaustralin + H2O  (intracellular)
   Genes: SSU98_2081 or SSU98_2082 or SSU98_2147 or SSU98_2149 or MetaCyc_GI2E_220_MONOMER or MetaCyc_GI2E_1554_MONOMER or MetaCyc_GI2E_2139_MONOMER or MetaCyc_GI2E_2140_MONOMER or MetaCyc_GI2E_2208_MONOMER
   KEGG R10039

4. RXN-9588.c (MNXR12066_i), EC 3.2.1.-, 3.2.1.21
   H2O + dhurrin ⇌ beta-D-glucose + (S)-4-hydroxymandelonitrile  (intracellular)
   Genes: SSU98_2081 or SSU98_2082 or SSU98_2147 or SSU98_2149
   KEGG R10035

5. amygdalin beta-glucosidase (MNXR8496_i), EC 3.2.1.117, 3.2.1.21
   H2O + (R)-amygdalin ⇌ (R)-prunasin + D-glucopyranose  (intracellular)
   Genes: SSU98_2081 or SSU98_2082 or SSU98_2147 or SSU98_2149
   KEGG R02985

6. (R)-Prunasin beta-D-glucohydrolase (MNXR8497_i), EC 3.2.1.118, 3.2.1.21
   H2O + (R)-prunasin ⇌ mandelonitrile + D-glucopyranose  (intracellular)
   Genes: SSU98_2081 or SSU98_2082 or SSU98_2147 or SSU98_2149
   KEGG R02558

7. L-aspartate:ammonia ligase (AMP-forming) (MNXR844_i), EC 6.3.1.1, 6.3.5.4
   H(+) + diphosphate(3-) + AMP + L-asparagine zwitterion ⇌ NH4(+) + ATP + L-aspartate(1-)  (intracellular)
   Genes: SSU98_0456 or SSU98_0334 or SSU98_0918 or MetaCyc_GI2E_971_MONOMER or MetaCyc_GI2E_506_MONOMER
   KEGG R00483

8. L-Asparagine amidohydrolase (MNXR842_i), EC 3.5.1.1, 3.5.1.38, 3.5.5.4
   NH4(+) + L-aspartate(1-) ⇌ L-asparagine zwitterion + H2O  (intracellular)
   Genes: SSU98_0334 or SSU98_0456 or SSU98_0918 or MetaCyc_GI2E_372_MONOMER
   KEGG R00485